# Vitamin B6 metabolism - Listeria monocytogenes SLCC2755 (serotype 1/2b)
KEGG pathway lmw00750
Organism: Listeria monocytogenes SLCC2755 (serotype 1/2b) (Prokaryotes > Bacteria > Bacilli > Listeria)
Derived from the reference map by orthology, which does not show that the pathway is active here.
Class: Metabolism > Metabolism of cofactors and vitamins

Reactions:
2-Oxo-3-hydroxy-4-phosphobutanoate <=> O-Phospho-4-hydroxy-L-threonine. O-Phospho-4-hydroxy-L-threonine + 2-Oxoglutarate <=> 2-Oxo-3-hydroxy-4-phosphobutanoate + L-Glutamate (R05085, EC 2.6.1.52). Catalysed by phosphoserine aminotransferase: serC (LMOSLCC2755_2846).
D-Ribose 5-phosphate + D-Glyceraldehyde 3-phosphate + L-Glutamine => Pyridoxal phosphate. D-Ribose 5-phosphate + D-Glyceraldehyde 3-phosphate + L-Glutamine <=> Pyridoxal phosphate + L-Glutamate + 3 H2O + Orthophosphate (R10089, EC 4.3.3.6). Catalysed by pyridoxal 5'-phosphate synthase pdxS subunit: pdxS (LMOSLCC2755_2164); pyridoxal 5'-phosphate synthase pdxT subunit: LMOSLCC2755_2165.
O-Phospho-4-hydroxy-L-threonine => 4-Hydroxy-L-threonine. O-Phospho-4-hydroxy-L-threonine + H2O <=> 4-Hydroxy-L-threonine + Orthophosphate (R05086, EC 4.2.3.1). Catalysed by threonine synthase: thrC (LMOSLCC2755_2552).
Pyridoxal => Pyridoxal phosphate. ATP + Pyridoxal <=> ADP + Pyridoxal phosphate (R00174, EC 2.7.1.35). Catalysed by pyridoxine kinase: thiD-2 (LMOSLCC2755_0674).
Pyridoxine => Pyridoxine phosphate. ATP + Pyridoxine <=> ADP + Pyridoxine phosphate (R01909, EC 2.7.1.35). Catalysed by pyridoxine kinase: thiD-2.
Pyridoxamine => Pyridoxamine phosphate. ATP + Pyridoxamine <=> ADP + Pyridoxamine phosphate (R02493, EC 2.7.1.35). Catalysed by pyridoxine kinase: thiD-2.

Modules complete in this genome:
Pyridoxal phosphate biosynthesis, R5P + glyceraldehyde-3P + glutamine => pyridoxal-P (M00916)
